Alternate Carbon Metabolism in Homo sapiens
Subsystem of iHBEC (MSBIDynamics/HMPV-Host-VBOF), a genome-scale metabolic model of Homo sapiens. It holds 28 reactions and 46 genes.
The model file names no subsystems; reactions are grouped by the subsystem or pathway that their identifiers have in BiGG, VMH, KEGG or MetaCyc, so a group may be only a fragment of its pathway.

1. Acetate-CoA ligase (ADP-forming) (ACCOAL), EC 6.2.1.13
   ATP + Coenzyme A + Propionate (n-C3:0) → ADP + Phosphate + Propanoyl-CoA  (cytosol)
   Genes: ACSS2 or ACSS2

2. 2-methylcitrate synthase (MCITS), EC 2.3.3.5
   H2O + Oxaloacetate + Propanoyl-CoA → 2-Methylcitrate + Coenzyme A + H+  (cytosol)

3. N-acetylglucosamine-6-phosphate deacetylase (AGDC), EC 3.5.1.25
   N-Acetyl-D-glucosamine 6-phosphate + H2O → Acetate + D-Glucosamine 6-phosphate  (cytosol)
   Genes: AMDHD2

4. Glucosamine-6-phosphate deaminase (G6PDA), EC 3.5.99.6
   D-Glucosamine 6-phosphate + H2O → D-Fructose 6-phosphate + Ammonium  (cytosol)
   Genes: GNPDA1 or GNPDA2

5. Mannose-6-phosphate isomerase (MAN6PI), EC 5.3.1.8
   D-Mannose 6-phosphate ⇌ D-Fructose 6-phosphate  (cytosol)
   Genes: MPI

6. N-Acetylneuraminate lyase (ACNML), EC 4.1.3.3
   N-Acetylneuraminate ⇌ N-Acetyl-D-mannosamine + Pyruvate  (cytosol)

7. N-acetyl-D-mannosamine kinase (AMANK), EC 2.7.1.60
   N-Acetyl-D-mannosamine + ATP → N-Acetyl-D-mannosamine 6-phosphate + ADP + H+  (cytosol)
   Genes: GNE or NAGK

8. Alcohol dehydrogenase (methanol) (ALCD1), EC 1.1.1.244
   Methanol + Nicotinamide adenine dinucleotide ⇌ Formaldehyde + H+ + Nicotinamide adenine dinucleotide - reduced  (cytosol)
   Genes: ADH1C or ADH6 or ADHFE1 or ADH1B or ADH4 or (ADH1A and ADH1C) or ADH5 or ADH1A or ADH7 or PTGR3 or (ADH1B and ADH1C) or (ADH1B and ADH1A) or PTGR3

9. Lacaldehyde reductase (S-propane-1,2-diol forming) (LCARS), EC 1.1.1.77
   (S)-Propane-1,2-diol + Nicotinamide adenine dinucleotide → H+ + L-Lactaldehyde + Nicotinamide adenine dinucleotide - reduced  (cytosol)
   Genes: ADH1C or ADH5 or PTGR3 or PTGR3 or ADH6 or ADH1B or ADH7 or ADHFE1 or ADH4 or ADH1A or (ADH1C and ADH1B) or (ADH1B and ADH1A) or (ADH1C and ADH1A)

10. Lactaldehyde dehydrogenase (LCADi), EC 1.2.1.22
   H2O + L-Lactaldehyde + Nicotinamide adenine dinucleotide → 2 H+ + L-Lactate + Nicotinamide adenine dinucleotide - reduced  (cytosol)
   Genes: ALDH1A2 or ALDH3B1 or ALDH1A1 or ALDH1A2 or ALDH7A1 or ALDH1A2 or ALDH3B2 or ALDH3A2 or ALDH3A1 or ALDH1A3 or ALDH9A1

11. Aldehyde dehydrogenase (phenylacetaldehyde, NAD) (ALDD19xr), EC 1.2.1.5, 1.2.1.39
   H2O + Nicotinamide adenine dinucleotide + Phenylacetaldehyde → 2 H+ + Nicotinamide adenine dinucleotide - reduced + Phenylacetic acid  (cytosol)
   Genes: ALDH3B2 or ALDH3B1 or ALDH1A3 or ALDH3A1

12. Phenylacetate-CoA ligase (PACCOAL), EC 6.2.1.30
   ATP + Coenzyme A + Phenylacetic acid → AMP + Phenylacetyl-CoA + Diphosphate  (cytosol)

13. Deoxyribokinase (DRBK), EC 2.7.1.15
   ATP + Deoxyribose → 2-Deoxy-D-ribose 5-phosphate + ADP + H+  (cytosol)
   Genes: RBKS

14. Deoxyribose-phosphate aldolase (DRPA), EC 4.1.2.4
   2-Deoxy-D-ribose 5-phosphate → Acetaldehyde + Glyceraldehyde 3-phosphate  (cytosol)
   Genes: DERA

15. Aldehyde dehydrogenase (acetaldehyde, NAD) (ALDD2x), EC 1.2.1.3, 1.2.1.5
   Acetaldehyde + H2O + Nicotinamide adenine dinucleotide → Acetate + 2 H+ + Nicotinamide adenine dinucleotide - reduced  (cytosol)
   Genes: ALDH1A1 or ALDH3B1 or ALDH1A2 or ALDH1A2 or ALDH9A1 or ALDH1A2 or ALDH3A2 or ALDH3B2 or ALDH7A1 or ALDH1A3 or ALDH3A1

16. Aldehyde dehydrogenase (acetaldehyde, NADP) (ALDD2y), EC 1.2.1.4, 1.2.1.-, 1.2.1.5
   Acetaldehyde + H2O + Nicotinamide adenine dinucleotide phosphate → Acetate + 2 H+ + Nicotinamide adenine dinucleotide phosphate - reduced  (cytosol)
   Genes: ALDH3A1 or ALDH1A2 or ALDH9A1 or ALDH1A2 or ALDH1A2 or ALDH3A2 or ALDH3B1 or ALDH3B2

17. Galactokinase (GALKr), EC 2.7.1.6
   ATP + D-Galactose → ADP + Alpha-D-Galactose 1-phosphate + H+  (cytosol)
   Genes: GALK2 or GALK1 or GALK2

18. UDPglucose--hexose-1-phosphate uridylyltransferase (UGLT), EC 2.7.7.12
   Alpha-D-Galactose 1-phosphate + UDPglucose ⇌ D-Glucose 1-phosphate + UDPgalactose  (cytosol)
   Genes: GALT or GALT or GALT

19. Phosphoglucomutase (PGMT), EC 5.4.2.2, 5.4.2.8, 5.4.2.5
   D-Glucose 1-phosphate ⇌ D-Glucose 6-phosphate  (cytosol)
   Genes: PGM1 or PGM2

20. UDPglucose 4-epimerase (UDPG4E), EC 5.1.3.2
   UDPglucose ⇌ UDPgalactose  (cytosol)
   Genes: GALE or GALE

21. Glycerol kinase (GLYK), EC 2.7.1.30
   ATP + Glycerol → ADP + Glycerol 3-phosphate + H+  (cytosol)
   Genes: GK3 or GK2 or GK or GK

22. Hexokinase (D-mannose:ATP) (HEX4), EC 2.7.1.1, 2.7.1.7
   ATP + D-Mannose → ADP + H+ + D-Mannose 6-phosphate  (cytosol)
   Genes: HK3 or HKDC1 or HK1 or HK1 or HK2 or HK1 or GCK or GCK or HK1 or GCK or HK1

23. Hexokinase (D-fructose:ATP) (HEX7), EC 2.7.1.1, 2.7.1.4
   ATP + D-Fructose → ADP + D-Fructose 6-phosphate + H+  (cytosol)
   Genes: GCK or HK2 or HK1 or HK1 or HKDC1 or HK1 or HK1 or HK3 or GCK or HK1 or GCK

24. Myo-Inositol:oxygen oxidoreductase (INOSTO), EC 1.13.99.1
   Myo-Inositol + O2 → D-Glucuronate + H2O + H+  (cytosol)
   Genes: MIOX

25. Propane-1,2-diol:NADP+ 1-oxidoreductase (PPDOy), EC 1.1.1
   H+ + D-Lactaldehyde + Nicotinamide adenine dinucleotide phosphate - reduced → (R)-Propane-1,2-diol + Nicotinamide adenine dinucleotide phosphate  (cytosol)
   Genes: AKR7A2 or AKR1A1 or AKR1B1 or AKR1A1

26. Phosphopentomutase (PPM), EC 5.4.2.7, 5.4.2.2
   Alpha-D-Ribose 1-phosphate ⇌ Alpha-D-Ribose 5-phosphate  (cytosol)
   Genes: PGM1

27. Ribokinase (RBK), EC 2.7.1.15
   ATP + D-Ribose → ADP + H+ + Alpha-D-Ribose 5-phosphate  (cytosol)
   Genes: RBKS

28. Xylulokinase (XYLK), EC 2.7.1.17
   ATP + D-Xylulose → ADP + H+ + D-Xylulose 5-phosphate  (cytosol)
   Genes: XYLB

Genes: ACSS2, AMDHD2, ALDH1A1, ALDH3B1, ALDH1A2, ALDH9A1, ALDH3A2, ALDH3B2, ALDH7A1, ALDH1A3, ALDH3A1, GNE, NAGK, ADH1C, ADH6, ADHFE1, ADH1B, ADH4, ADH1A, ADH5, ADH7, PTGR3, RBKS, DERA, GALK2, GALK1, GNPDA1, GNPDA2, GK3, GK2, GK, HK3, HKDC1, HK1, HK2, GCK, MIOX, MPI, PGM1, PGM2, AKR7A2, AKR1A1, AKR1B1, GALE, GALT, XYLB